Reactions with no subsystem in an organism or community that the file does not name (part 1 of 2)
Subsystem of bin2_SPAdes_re-assembly_contigs.fa_assembly.RAST.mdl (vicru93/Community-scale-metabolic-modelling-in-AD), a genome-scale metabolic model of an organism or community that the file does not name. It holds 79 reactions and 255 genes.

1. FACOAL160(ISO), EC 6.2.1.3
   ATP + CoA + fa6 -> PPi + AMP + fa6coa  (cytosol)
   Genes: bin2_SPAdes_re-assembly_contigs.fa_assembly.RAST.CDS.87_mRNA and bin2_SPAdes_re-assembly_contigs.fa_assembly.RAST.CDS.493_mRNA and bin2_SPAdes_re-assembly_contigs.fa_assembly.RAST.CDS.1813 and bin2_SPAdes_re-assembly_contigs.fa_assembly.RAST.CDS.1813_mRNA and bin2_SPAdes_re-assembly_contigs.fa_assembly.RAST.CDS.493 and bin2_SPAdes_re-assembly_contigs.fa_assembly.RAST.CDS.1644 and bin2_SPAdes_re-assembly_contigs.fa_assembly.RAST.CDS.1644_mRNA and bin2_SPAdes_re-assembly_contigs.fa_assembly.RAST.CDS.87

2. [Acyl-carrier-protein] acetyltransferase
   CoA + Myristoyl-ACP <-> Myristoyl-CoA + ACP  (cytosol)
   Genes: bin2_SPAdes_re-assembly_contigs.fa_assembly.RAST.CDS.1614_mRNA and bin2_SPAdes_re-assembly_contigs.fa_assembly.RAST.CDS.1614

3. GramNegativeBiomass
   0.0121667 DNA + 0.544167 Protein + 0.191167 mRNA + 0.00160004 CoA + 0.00160004 ACP + 0.00160004 NAD + 0.00160004 NADP + 0.00160004 K+ + 0.00160004 Mg + 0.00160004 fe3 + 0.00160004 Ca2+ + 0.00160004 Cl- + 0.00160004 Co2+ + 0.00160004 Cu2+ + 0.00160004 FAD + 0.00160004 Fe2+ + 0.00160004 Mn2+ + 0.00160004 Sulfate + 0.00160004 Zn2+ + 0.00160004 Pyridoxal phosphate + 0.00160004 Riboflavin + 0.00160004 S-Adenosyl-L-methionine + 0.00160004 10-Formyltetrahydrofolate + 0.00160004 Tetrahydrofolate + 0.00160004 5-Methyltetrahydrofolate + 0.00160004 GSH + 0.00160004 Heme + 0.00160004 Siroheme + 0.00160004 Spermidine + 0.00160004 Putrescine + 0.00160004 TPP + 0.00160004 Ubiquinone-8 + 0.00160004 2-Demethylmenaquinone 8 + 0.00160004 Menaquinone 8 + 0.00160004 Calomide + 0.0248035 Stearoylcardiolipin (B. subtilis) + 0.0248035 Phosphatidylglycerol dioctadecanoyl + 0.0248035 phosphatidylethanolamine dioctadecanoyl + 0.0320793 Lauroyl-KDO2-lipid IV(A) + 0.0320793 Bactoprenyl diphosphate + 0.0320793 Peptidoglycan polymer (n subunits) + 40 ATP + 40 H2O -> 0.00160004 apo-ACP + 39.9984 Phosphate + 0.00160004 Dimethylbenzimidazole + 0.00160004 Cobinamide + 0.0320793 Peptidoglycan polymer (n-1 subunits) + 40 ADP + 40 H+ + Biomass  (cytosol)

4. Peptidoglycan subunit synthesis
   Undecaprenyl-diphospho-N-acetylmuramoyl--N-acetylglucosamine-L-ala-D-glu-meso-2-6-diaminopimeloyl-D-ala-D-ala + Peptidoglycan polymer (n-1 subunits) <-> Bactoprenyl diphosphate + Peptidoglycan polymer (n subunits)  (cytosol)
   Genes: bin2_SPAdes_re-assembly_contigs.fa_assembly.RAST.CDS.184

5. isohexadecanoyl-phosphatidate cytidylyltransferase, EC 2.7.7.41
   CTP + 1,2-diisohexadecanoyl-sn-glycerol 3-phosphate -> PPi + H+ + CDP-1,2-diisohexadecanoylglycerol  (cytosol)
   Genes: bin2_SPAdes_re-assembly_contigs.fa_assembly.RAST.CDS.961 and bin2_SPAdes_re-assembly_contigs.fa_assembly.RAST.CDS.961_mRNA

6. isohexadecanoyl-CDPdiacylglycerol-serine O-phosphatidyltransferase, EC 2.7.8.8
   L-Serine + CDP-1,2-diisohexadecanoylglycerol -> CMP + 2 H+ + Diisohexadecanoylphosphatidylserine  (cytosol)
   Genes: bin2_SPAdes_re-assembly_contigs.fa_assembly.RAST.CDS.1139 and bin2_SPAdes_re-assembly_contigs.fa_assembly.RAST.CDS.1139_mRNA

7. isohexadecanoyl-phosphatidylserine decarboxylase, EC 4.1.1.65
   2 H+ + Diisohexadecanoylphosphatidylserine -> CO2 + Diisohexadecanoylphosphatidylethanolamine  (cytosol)
   Genes: bin2_SPAdes_re-assembly_contigs.fa_assembly.RAST.CDS.960 and bin2_SPAdes_re-assembly_contigs.fa_assembly.RAST.CDS.960_mRNA

8. Gly-Phe aminopeptidase, EC 3.4.11.2
   H2O + Gly-Phe <-> Glycine + L-Phenylalanine  (cytosol)
   Genes: (bin2_SPAdes_re-assembly_contigs.fa_assembly.RAST.CDS.1303 and bin2_SPAdes_re-assembly_contigs.fa_assembly.RAST.CDS.1303_mRNA) or bin2_SPAdes_re-assembly_contigs.fa_assembly.RAST.CDS.1956 or bin2_SPAdes_re-assembly_contigs.fa_assembly.RAST.CDS.1956

9. aminopeptidase, EC 3.4.13.18
   H2O + L-alanylglycine <-> Glycine + L-Alanine  (cytosol)
   Genes: (bin2_SPAdes_re-assembly_contigs.fa_assembly.RAST.CDS.1303 and bin2_SPAdes_re-assembly_contigs.fa_assembly.RAST.CDS.1303_mRNA) or bin2_SPAdes_re-assembly_contigs.fa_assembly.RAST.CDS.1956 or bin2_SPAdes_re-assembly_contigs.fa_assembly.RAST.CDS.1956

10. Gly-Try aminopeptidase, EC 3.4.11.2
   H2O + Gly-Tyr <-> Glycine + L-Tyrosine  (cytosol)
   Genes: (bin2_SPAdes_re-assembly_contigs.fa_assembly.RAST.CDS.1303 and bin2_SPAdes_re-assembly_contigs.fa_assembly.RAST.CDS.1303_mRNA) or bin2_SPAdes_re-assembly_contigs.fa_assembly.RAST.CDS.1956 or bin2_SPAdes_re-assembly_contigs.fa_assembly.RAST.CDS.1956

11. aminopeptidase, EC 3.4.13.18
   H2O + Gly-Gln <-> Glycine + L-Glutamine  (cytosol)
   Genes: (bin2_SPAdes_re-assembly_contigs.fa_assembly.RAST.CDS.1303 and bin2_SPAdes_re-assembly_contigs.fa_assembly.RAST.CDS.1303_mRNA) or bin2_SPAdes_re-assembly_contigs.fa_assembly.RAST.CDS.1956 or bin2_SPAdes_re-assembly_contigs.fa_assembly.RAST.CDS.1956

12. Gly-Cys aminopeptidase, EC 3.4.11.2
   H2O + Gly-Cys <-> Glycine + L-Cysteine  (cytosol)
   Genes: (bin2_SPAdes_re-assembly_contigs.fa_assembly.RAST.CDS.1303 and bin2_SPAdes_re-assembly_contigs.fa_assembly.RAST.CDS.1303_mRNA) or bin2_SPAdes_re-assembly_contigs.fa_assembly.RAST.CDS.1956 or bin2_SPAdes_re-assembly_contigs.fa_assembly.RAST.CDS.1956

13. Protein synthesis (B. subtilis)
   0.388589 L-Glutamate + 27.685 H2O + 35.595 ATP + 0.904338 Glycine + 0.759012 L-Alanine + 0.506271 L-Lysine + 0.356206 L-Aspartate + 0.437557 L-Arginine + 0.388589 L-Glutamine + 0.318295 L-Serine + 0.226677 L-Methionine + 0.0837204 L-Tryptophan + 0.274066 L-Phenylalanine + 0.21404 L-Tyrosine + 0.135058 L-Cysteine + 0.665814 L-Leucine + 0.140587 L-Histidine + 0.326983 L-Proline + 0.356206 L-Asparagine + 0.624744 L-Valine + 0.374372 L-Threonine + 0.428869 L-Isoleucine -> Protein + 35.595 ADP + 35.595 Phosphate + 35.595 H+  (cytosol)
   Genes: bin2_SPAdes_re-assembly_contigs.fa_assembly.RAST.CDS.930 and bin2_SPAdes_re-assembly_contigs.fa_assembly.RAST.CDS.1307_mRNA and bin2_SPAdes_re-assembly_contigs.fa_assembly.RAST.CDS.1356_mRNA and bin2_SPAdes_re-assembly_contigs.fa_assembly.RAST.CDS.2045 and bin2_SPAdes_re-assembly_contigs.fa_assembly.RAST.CDS.1354_mRNA and bin2_SPAdes_re-assembly_contigs.fa_assembly.RAST.CDS.1_mRNA and bin2_SPAdes_re-assembly_contigs.fa_assembly.RAST.CDS.269 and bin2_SPAdes_re-assembly_contigs.fa_assembly.RAST.CDS.1967 and bin2_SPAdes_re-assembly_contigs.fa_assembly.RAST.CDS.937_mRNA and bin2_SPAdes_re-assembly_contigs.fa_assembly.RAST.CDS.425 and bin2_SPAdes_re-assembly_contigs.fa_assembly.RAST.CDS.1356 and bin2_SPAdes_re-assembly_contigs.fa_assembly.RAST.CDS.691 and bin2_SPAdes_re-assembly_contigs.fa_assembly.RAST.CDS.1305 and bin2_SPAdes_re-assembly_contigs.fa_assembly.RAST.CDS.2044_mRNA and bin2_SPAdes_re-assembly_contigs.fa_assembly.RAST.CDS.1301 and bin2_SPAdes_re-assembly_contigs.fa_assembly.RAST.CDS.2036_mRNA and bin2_SPAdes_re-assembly_contigs.fa_assembly.RAST.CDS.769 and bin2_SPAdes_re-assembly_contigs.fa_assembly.RAST.CDS.1289 and bin2_SPAdes_re-assembly_contigs.fa_assembly.RAST.CDS.1298 and bin2_SPAdes_re-assembly_contigs.fa_assembly.RAST.CDS.1501_mRNA and bin2_SPAdes_re-assembly_contigs.fa_assembly.RAST.CDS.422_mRNA and bin2_SPAdes_re-assembly_contigs.fa_assembly.RAST.CDS.1292_mRNA and bin2_SPAdes_re-assembly_contigs.fa_assembly.RAST.CDS.934 and bin2_SPAdes_re-assembly_contigs.fa_assembly.RAST.CDS.937 and bin2_SPAdes_re-assembly_contigs.fa_assembly.RAST.CDS.1294_mRNA and bin2_SPAdes_re-assembly_contigs.fa_assembly.RAST.CDS.1538_mRNA and bin2_SPAdes_re-assembly_contigs.fa_assembly.RAST.CDS.1320_mRNA and bin2_SPAdes_re-assembly_contigs.fa_assembly.RAST.CDS.423_mRNA and bin2_SPAdes_re-assembly_contigs.fa_assembly.RAST.CDS.41_mRNA and bin2_SPAdes_re-assembly_contigs.fa_assembly.RAST.CDS.1295 and bin2_SPAdes_re-assembly_contigs.fa_assembly.RAST.CDS.769_mRNA and bin2_SPAdes_re-assembly_contigs.fa_assembly.RAST.CDS.926_mRNA and bin2_SPAdes_re-assembly_contigs.fa_assembly.RAST.CDS.1256_mRNA and bin2_SPAdes_re-assembly_contigs.fa_assembly.RAST.CDS.1320 and bin2_SPAdes_re-assembly_contigs.fa_assembly.RAST.CDS.1982_mRNA and bin2_SPAdes_re-assembly_contigs.fa_assembly.RAST.CDS.442 and bin2_SPAdes_re-assembly_contigs.fa_assembly.RAST.CDS.1503_mRNA and bin2_SPAdes_re-assembly_contigs.fa_assembly.RAST.CDS.597 and bin2_SPAdes_re-assembly_contigs.fa_assembly.RAST.CDS.1503 and bin2_SPAdes_re-assembly_contigs.fa_assembly.RAST.CDS.1256 and bin2_SPAdes_re-assembly_contigs.fa_assembly.RAST.CDS.2043_mRNA and bin2_SPAdes_re-assembly_contigs.fa_assembly.RAST.CDS.1292 and bin2_SPAdes_re-assembly_contigs.fa_assembly.RAST.CDS.441_mRNA and bin2_SPAdes_re-assembly_contigs.fa_assembly.RAST.CDS.118 and bin2_SPAdes_re-assembly_contigs.fa_assembly.RAST.CDS.1296 and bin2_SPAdes_re-assembly_contigs.fa_assembly.RAST.CDS.425_mRNA and bin2_SPAdes_re-assembly_contigs.fa_assembly.RAST.CDS.699_mRNA and bin2_SPAdes_re-assembly_contigs.fa_assembly.RAST.CDS.2044 and bin2_SPAdes_re-assembly_contigs.fa_assembly.RAST.CDS.935 and bin2_SPAdes_re-assembly_contigs.fa_assembly.RAST.CDS.1354 and bin2_SPAdes_re-assembly_contigs.fa_assembly.RAST.CDS.1456 and bin2_SPAdes_re-assembly_contigs.fa_assembly.RAST.CDS.440_mRNA and bin2_SPAdes_re-assembly_contigs.fa_assembly.RAST.CDS.1299 and bin2_SPAdes_re-assembly_contigs.fa_assembly.RAST.CDS.427_mRNA and bin2_SPAdes_re-assembly_contigs.fa_assembly.RAST.CDS.1522_mRNA and bin2_SPAdes_re-assembly_contigs.fa_assembly.RAST.CDS.442_mRNA and bin2_SPAdes_re-assembly_contigs.fa_assembly.RAST.CDS.1322_mRNA and bin2_SPAdes_re-assembly_contigs.fa_assembly.RAST.CDS.118_mRNA and bin2_SPAdes_re-assembly_contigs.fa_assembly.RAST.CDS.428 and bin2_SPAdes_re-assembly_contigs.fa_assembly.RAST.CDS.1538 and bin2_SPAdes_re-assembly_contigs.fa_assembly.RAST.CDS.929 and bin2_SPAdes_re-assembly_contigs.fa_assembly.RAST.CDS.1708 and bin2_SPAdes_re-assembly_contigs.fa_assembly.RAST.CDS.1752 and bin2_SPAdes_re-assembly_contigs.fa_assembly.RAST.CDS.1456_mRNA and bin2_SPAdes_re-assembly_contigs.fa_assembly.RAST.CDS.1291_mRNA and bin2_SPAdes_re-assembly_contigs.fa_assembly.RAST.CDS.1310 and bin2_SPAdes_re-assembly_contigs.fa_assembly.RAST.CDS.2 and bin2_SPAdes_re-assembly_contigs.fa_assembly.RAST.CDS.1 and bin2_SPAdes_re-assembly_contigs.fa_assembly.RAST.CDS.1747 and bin2_SPAdes_re-assembly_contigs.fa_assembly.RAST.CDS.269_mRNA and bin2_SPAdes_re-assembly_contigs.fa_assembly.RAST.CDS.1296_mRNA and bin2_SPAdes_re-assembly_contigs.fa_assembly.RAST.CDS.394 and bin2_SPAdes_re-assembly_contigs.fa_assembly.RAST.CDS.926 and bin2_SPAdes_re-assembly_contigs.fa_assembly.RAST.CDS.2042 and bin2_SPAdes_re-assembly_contigs.fa_assembly.RAST.CDS.667 and bin2_SPAdes_re-assembly_contigs.fa_assembly.RAST.CDS.2036 and bin2_SPAdes_re-assembly_contigs.fa_assembly.RAST.CDS.440 and bin2_SPAdes_re-assembly_contigs.fa_assembly.RAST.CDS.597_mRNA and bin2_SPAdes_re-assembly_contigs.fa_assembly.RAST.CDS.1306 and bin2_SPAdes_re-assembly_contigs.fa_assembly.RAST.CDS.1479_mRNA and bin2_SPAdes_re-assembly_contigs.fa_assembly.RAST.CDS.1310_mRNA and bin2_SPAdes_re-assembly_contigs.fa_assembly.RAST.CDS.441 and bin2_SPAdes_re-assembly_contigs.fa_assembly.RAST.CDS.1479 and bin2_SPAdes_re-assembly_contigs.fa_assembly.RAST.CDS.1307 and bin2_SPAdes_re-assembly_contigs.fa_assembly.RAST.CDS.394_mRNA and bin2_SPAdes_re-assembly_contigs.fa_assembly.RAST.CDS.699 and bin2_SPAdes_re-assembly_contigs.fa_assembly.RAST.CDS.1306_mRNA and bin2_SPAdes_re-assembly_contigs.fa_assembly.RAST.CDS.1322 and bin2_SPAdes_re-assembly_contigs.fa_assembly.RAST.CDS.1294 and bin2_SPAdes_re-assembly_contigs.fa_assembly.RAST.CDS.1552_mRNA and bin2_SPAdes_re-assembly_contigs.fa_assembly.RAST.CDS.1440 and bin2_SPAdes_re-assembly_contigs.fa_assembly.RAST.CDS.2031 and bin2_SPAdes_re-assembly_contigs.fa_assembly.RAST.CDS.770_mRNA and bin2_SPAdes_re-assembly_contigs.fa_assembly.RAST.CDS.778 and bin2_SPAdes_re-assembly_contigs.fa_assembly.RAST.CDS.424_mRNA and bin2_SPAdes_re-assembly_contigs.fa_assembly.RAST.CDS.774 and bin2_SPAdes_re-assembly_contigs.fa_assembly.RAST.CDS.1982 and bin2_SPAdes_re-assembly_contigs.fa_assembly.RAST.CDS.2045_mRNA and bin2_SPAdes_re-assembly_contigs.fa_assembly.RAST.CDS.426 and bin2_SPAdes_re-assembly_contigs.fa_assembly.RAST.CDS.1297 and bin2_SPAdes_re-assembly_contigs.fa_assembly.RAST.CDS.1300 and bin2_SPAdes_re-assembly_contigs.fa_assembly.RAST.CDS.1967_mRNA and bin2_SPAdes_re-assembly_contigs.fa_assembly.RAST.CDS.667_mRNA and bin2_SPAdes_re-assembly_contigs.fa_assembly.RAST.CDS.2031_mRNA and bin2_SPAdes_re-assembly_contigs.fa_assembly.RAST.CDS.2037 and bin2_SPAdes_re-assembly_contigs.fa_assembly.RAST.CDS.1501 and bin2_SPAdes_re-assembly_contigs.fa_assembly.RAST.CDS.2043 and bin2_SPAdes_re-assembly_contigs.fa_assembly.RAST.CDS.1298_mRNA and bin2_SPAdes_re-assembly_contigs.fa_assembly.RAST.CDS.1297_mRNA and bin2_SPAdes_re-assembly_contigs.fa_assembly.RAST.CDS.934_mRNA and bin2_SPAdes_re-assembly_contigs.fa_assembly.RAST.CDS.427 and bin2_SPAdes_re-assembly_contigs.fa_assembly.RAST.CDS.935_mRNA and bin2_SPAdes_re-assembly_contigs.fa_assembly.RAST.CDS.1522 and bin2_SPAdes_re-assembly_contigs.fa_assembly.RAST.CDS.1289_mRNA and bin2_SPAdes_re-assembly_contigs.fa_assembly.RAST.CDS.1293 and bin2_SPAdes_re-assembly_contigs.fa_assembly.RAST.CDS.423 and bin2_SPAdes_re-assembly_contigs.fa_assembly.RAST.CDS.770 and bin2_SPAdes_re-assembly_contigs.fa_assembly.RAST.CDS.1300_mRNA and bin2_SPAdes_re-assembly_contigs.fa_assembly.RAST.CDS.428_mRNA and bin2_SPAdes_re-assembly_contigs.fa_assembly.RAST.CDS.774_mRNA and bin2_SPAdes_re-assembly_contigs.fa_assembly.RAST.CDS.1291 and bin2_SPAdes_re-assembly_contigs.fa_assembly.RAST.CDS.41 and bin2_SPAdes_re-assembly_contigs.fa_assembly.RAST.CDS.424 and bin2_SPAdes_re-assembly_contigs.fa_assembly.RAST.CDS.1552 and bin2_SPAdes_re-assembly_contigs.fa_assembly.RAST.CDS.778_mRNA and bin2_SPAdes_re-assembly_contigs.fa_assembly.RAST.CDS.2042_mRNA and bin2_SPAdes_re-assembly_contigs.fa_assembly.RAST.CDS.1301_mRNA and bin2_SPAdes_re-assembly_contigs.fa_assembly.RAST.CDS.1708_mRNA and bin2_SPAdes_re-assembly_contigs.fa_assembly.RAST.CDS.1299_mRNA and bin2_SPAdes_re-assembly_contigs.fa_assembly.RAST.CDS.2037_mRNA and bin2_SPAdes_re-assembly_contigs.fa_assembly.RAST.CDS.691_mRNA and bin2_SPAdes_re-assembly_contigs.fa_assembly.RAST.CDS.1355 and bin2_SPAdes_re-assembly_contigs.fa_assembly.RAST.CDS.422 and bin2_SPAdes_re-assembly_contigs.fa_assembly.RAST.CDS.1440_mRNA and bin2_SPAdes_re-assembly_contigs.fa_assembly.RAST.CDS.426_mRNA and bin2_SPAdes_re-assembly_contigs.fa_assembly.RAST.CDS.1308 and bin2_SPAdes_re-assembly_contigs.fa_assembly.RAST.CDS.1293_mRNA and bin2_SPAdes_re-assembly_contigs.fa_assembly.RAST.CDS.2_mRNA

14. Gly-Leu aminopeptidase, EC 3.4.11.2
   H2O + Gly-Leu <-> Glycine + L-Leucine  (cytosol)
   Genes: (bin2_SPAdes_re-assembly_contigs.fa_assembly.RAST.CDS.1303 and bin2_SPAdes_re-assembly_contigs.fa_assembly.RAST.CDS.1303_mRNA) or bin2_SPAdes_re-assembly_contigs.fa_assembly.RAST.CDS.1956 or bin2_SPAdes_re-assembly_contigs.fa_assembly.RAST.CDS.1956

15. aminopeptidase, EC 3.4.13.18
   H2O + Gly-Met <-> Glycine + L-Methionine  (cytosol)
   Genes: (bin2_SPAdes_re-assembly_contigs.fa_assembly.RAST.CDS.1303 and bin2_SPAdes_re-assembly_contigs.fa_assembly.RAST.CDS.1303_mRNA) or bin2_SPAdes_re-assembly_contigs.fa_assembly.RAST.CDS.1956 or bin2_SPAdes_re-assembly_contigs.fa_assembly.RAST.CDS.1956

16. methionyl aminopeptidase
   H2O + gly-asn-L <-> Glycine + L-Asparagine  (cytosol)
   Genes: (bin2_SPAdes_re-assembly_contigs.fa_assembly.RAST.CDS.1303 and bin2_SPAdes_re-assembly_contigs.fa_assembly.RAST.CDS.1303_mRNA) or bin2_SPAdes_re-assembly_contigs.fa_assembly.RAST.CDS.1956 or bin2_SPAdes_re-assembly_contigs.fa_assembly.RAST.CDS.1956

17. methionyl aminopeptidase
   H2O + H+ + met-L-ala-L <-> L-Alanine + L-Methionine  (cytosol)
   Genes: (bin2_SPAdes_re-assembly_contigs.fa_assembly.RAST.CDS.1303 and bin2_SPAdes_re-assembly_contigs.fa_assembly.RAST.CDS.1303_mRNA) or bin2_SPAdes_re-assembly_contigs.fa_assembly.RAST.CDS.1956 or bin2_SPAdes_re-assembly_contigs.fa_assembly.RAST.CDS.1956

18. methionyl aminopeptidase
   H2O + ala-L-Thr-L <-> L-Alanine + L-Threonine  (cytosol)
   Genes: (bin2_SPAdes_re-assembly_contigs.fa_assembly.RAST.CDS.1303 and bin2_SPAdes_re-assembly_contigs.fa_assembly.RAST.CDS.1303_mRNA) or bin2_SPAdes_re-assembly_contigs.fa_assembly.RAST.CDS.1956 or bin2_SPAdes_re-assembly_contigs.fa_assembly.RAST.CDS.1956

19. methionyl aminopeptidase
   H2O + ala-L-glu-L <-> L-Glutamate + L-Alanine  (cytosol)
   Genes: (bin2_SPAdes_re-assembly_contigs.fa_assembly.RAST.CDS.1303 and bin2_SPAdes_re-assembly_contigs.fa_assembly.RAST.CDS.1303_mRNA) or bin2_SPAdes_re-assembly_contigs.fa_assembly.RAST.CDS.1956 or bin2_SPAdes_re-assembly_contigs.fa_assembly.RAST.CDS.1956

20. 10-Formyltetrahydrofolate:L-glutamate ligase (ADP-forming), EC 6.3.2.17, 6.3.2.12
   ATP + L-Glutamate + 10-Formyltetrahydrofolate -> ADP + Phosphate + H+ + 10-Formyl-THF-L-glutamate  (cytosol)
   Genes: bin2_SPAdes_re-assembly_contigs.fa_assembly.RAST.CDS.907

21. aminopeptidase, EC 3.4.13.18
   H2O + ala-L-asp-L <-> L-Alanine + L-Aspartate  (cytosol)
   Genes: (bin2_SPAdes_re-assembly_contigs.fa_assembly.RAST.CDS.1303 and bin2_SPAdes_re-assembly_contigs.fa_assembly.RAST.CDS.1303_mRNA) or bin2_SPAdes_re-assembly_contigs.fa_assembly.RAST.CDS.1956 or bin2_SPAdes_re-assembly_contigs.fa_assembly.RAST.CDS.1956

22. aminopeptidase, EC 3.4.13.18
   H2O + Ala-His <-> L-Alanine + L-Histidine  (cytosol)
   Genes: (bin2_SPAdes_re-assembly_contigs.fa_assembly.RAST.CDS.1303 and bin2_SPAdes_re-assembly_contigs.fa_assembly.RAST.CDS.1303_mRNA) or bin2_SPAdes_re-assembly_contigs.fa_assembly.RAST.CDS.1956 or bin2_SPAdes_re-assembly_contigs.fa_assembly.RAST.CDS.1956

23. 5-methyl-3-hydroxy-hexanoyl-ACP hydro-lyase, EC 4.2.1.0
   5-methyl-3-hydroxy-hexanoyl-ACP <-> H2O + 5-methyl-trans-hex-2-enoyl-ACP  (cytosol)
   Genes: bin2_SPAdes_re-assembly_contigs.fa_assembly.RAST.CDS.341_mRNA and bin2_SPAdes_re-assembly_contigs.fa_assembly.RAST.CDS.682 and bin2_SPAdes_re-assembly_contigs.fa_assembly.RAST.CDS.341

24. 7-methyl-3-hydroxy-octanoyl-ACP hydro-lyase, EC 4.2.1.0
   7-methyl-3-hydroxy-octanoyl-ACP <-> H2O + 7-methyl-trans-oct-2-enoyl-ACP  (cytosol)
   Genes: bin2_SPAdes_re-assembly_contigs.fa_assembly.RAST.CDS.341_mRNA and bin2_SPAdes_re-assembly_contigs.fa_assembly.RAST.CDS.682 and bin2_SPAdes_re-assembly_contigs.fa_assembly.RAST.CDS.341

25. NAD kinase (dTTP), EC 2.7.1.23
   NAD + TTP -> NADP + H+ + dTDP  (cytosol)
   Genes: bin2_SPAdes_re-assembly_contigs.fa_assembly.RAST.CDS.2056_mRNA and bin2_SPAdes_re-assembly_contigs.fa_assembly.RAST.CDS.2056

26. methionyl aminopeptidase
   H2O + gly-pro-L -> Glycine + L-Proline  (cytosol)
   Genes: (bin2_SPAdes_re-assembly_contigs.fa_assembly.RAST.CDS.1303 and bin2_SPAdes_re-assembly_contigs.fa_assembly.RAST.CDS.1303_mRNA) or bin2_SPAdes_re-assembly_contigs.fa_assembly.RAST.CDS.1956 or bin2_SPAdes_re-assembly_contigs.fa_assembly.RAST.CDS.1956

27. FACOAL150(anteiso), EC 6.2.1.3
   ATP + CoA + fa4 -> PPi + AMP + fa4coa  (cytosol)
   Genes: bin2_SPAdes_re-assembly_contigs.fa_assembly.RAST.CDS.87_mRNA and bin2_SPAdes_re-assembly_contigs.fa_assembly.RAST.CDS.493_mRNA and bin2_SPAdes_re-assembly_contigs.fa_assembly.RAST.CDS.1813 and bin2_SPAdes_re-assembly_contigs.fa_assembly.RAST.CDS.1813_mRNA and bin2_SPAdes_re-assembly_contigs.fa_assembly.RAST.CDS.493 and bin2_SPAdes_re-assembly_contigs.fa_assembly.RAST.CDS.1644 and bin2_SPAdes_re-assembly_contigs.fa_assembly.RAST.CDS.1644_mRNA and bin2_SPAdes_re-assembly_contigs.fa_assembly.RAST.CDS.87

28. isotetradecanoyl-phosphatidate cytidylyltransferase, EC 2.7.7.41
   CTP + 1,2-diisotetradecanoyl-sn-glycerol 3-phosphate -> PPi + H+ + CDP-1,2-diisotetradecanoylglycerol  (cytosol)
   Genes: bin2_SPAdes_re-assembly_contigs.fa_assembly.RAST.CDS.961 and bin2_SPAdes_re-assembly_contigs.fa_assembly.RAST.CDS.961_mRNA

29. isotetradecanoyl-CDPdiacylglycerol-serine O-phosphatidyltransferase, EC 2.7.8.8
   L-Serine + CDP-1,2-diisotetradecanoylglycerol -> CMP + 2 H+ + Diisotetradecanoylphosphatidylserine  (cytosol)
   Genes: bin2_SPAdes_re-assembly_contigs.fa_assembly.RAST.CDS.1139 and bin2_SPAdes_re-assembly_contigs.fa_assembly.RAST.CDS.1139_mRNA

30. isotetradecanoyl-phosphatidylserine decarboxylase, EC 4.1.1.65
   2 H+ + Diisotetradecanoylphosphatidylserine -> CO2 + Diisotetradecanoylphosphatidylethanolamine  (cytosol)
   Genes: bin2_SPAdes_re-assembly_contigs.fa_assembly.RAST.CDS.960 and bin2_SPAdes_re-assembly_contigs.fa_assembly.RAST.CDS.960_mRNA

31. 11-methyl-3-hydroxy-dodecanoyl-ACP hydro-lyase, EC 4.2.1.0
   11-methyl-3-hydroxy-dodecanoyl-ACP <-> H2O + 11-methyl-trans-dodec-2-enoyl-ACP  (cytosol)
   Genes: bin2_SPAdes_re-assembly_contigs.fa_assembly.RAST.CDS.341_mRNA and bin2_SPAdes_re-assembly_contigs.fa_assembly.RAST.CDS.682 and bin2_SPAdes_re-assembly_contigs.fa_assembly.RAST.CDS.341